Reactions with no subsystem in Bacillus cereus E33L
Subsystem of AGORA2 Bacillus cereus E33L, a genome-scale metabolic model of Bacillus cereus E33L, version 2.01. It holds 30 reactions and 73 genes.

1. ATP synthase (four protons for one ATP) (ATPS4), EC 3.6.3.14
   ADP [cytosol] + 4 H+ [extracellular space] + phosphate [cytosol] → ATP [cytosol] + H2O [cytosol] + 3 H+ [cytosol]
   Genes: unknown gene and BF28_RS04395 and BF28_RS04380 and (BF28_RS26020 or BF28_RS04360 or BF28_RS06995 or BF28_RS14570) and BF28_RS04390 and unknown gene and (BF28_RS04400 or WP_000847211.1) and BF28_RS04385 and unknown gene

2. cytochrome oxidase bd (ubiquinol-8: 2 protons) (CYTBD), EC 1.10.3.14
   2 H+ [cytosol] + 0.5 O2 [cytosol] + Ubiquinol-8 [cytosol] → H2O [cytosol] + 2 H+ [extracellular space] + Ubiquinone-8 [cytosol]
   Genes: 288681.15.1855_17.peg or 288681.15.1856_19.peg or 288681.15.4818_17.peg or 288681.15.4819.peg or 288681.15.5201_17.peg or 288681.15.5202_19.peg

3. menaquinol oxidase (7:2 protons) (CYTB_B3), EC 1.10.3.12
   4 H+ [cytosol] + Menaquinol 7 [cytosol] + 0.5 O2 [cytosol] → H2O [cytosol] + 4 H+ [extracellular space] + Menaquinone 7 [cytosol]
   Genes: BF28_RS27445 and BF28_RS27450 and BF28_RS27440 and BF28_RS27435

4. Cytochrome-c reductase (menaquinol 7: 3 protons) (CYOR3), EC 1.10.2.2
   2 Ferricytochrome c [cytosol] + H+ [cytosol] + Menaquinol 7 [cytosol] ⇌ 2 Ferrocytochrome C [cytosol] + 3 H+ [extracellular space] + Menaquinone 7 [cytosol]
   Genes: BF28_RS23185 and BF28_RS23190 and BF28_RS23180

5. cytochrome-c oxidase (2 protons) (CYO1b), EC 1.9.3.1
   2 Ferrocytochrome C + 2 H+ + 0.5 O2 → 2 Ferricytochrome c + H2O  (cytosol)
   Genes: BF28_RS11315 or BF28_RS11330 or BF28_RS11320 or BF28_RS11325

6. cytochrome-c oxidase (H+/e- = 2) (CYOO3), EC 1.9.3.1
   2 Ferrocytochrome C [cytosol] + 6 H+ [cytosol] + 0.5 O2 [cytosol] → 2 Ferricytochrome c [cytosol] + H2O [cytosol] + 4 H+ [extracellular space]
   Genes: BF28_RS11330 and BF28_RS11315 and BF28_RS11325 and BF28_RS11320

7. FMNH2-dependent monooxygenase (FDMO), EC 1.14.14.5
   Reduced FMN + Isethionic acid + O2 → FMN + glycolaldehyde + H2O + H+ + Sulfite  (cytosol)
   Genes: WP_000422281.1 or BF28_RS16750

8. FMNH2-dependent monooxygenase (methanesulfonate) (FDMO2), EC 1.14.14.34, 1.14.14.5, 1.14.14.
   Reduced FMN + methanesulfonate + O2 → formaldehyde + FMN + H2O + H+ + Sulfite  (cytosol)
   Genes: WP_000422281.1 or BF28_RS16750

9. FMNH2-dependent monooxygenase (ethanesulfonate) (FDMO3)
   ethanesulfonate + Reduced FMN + O2 → Acetaldehyde + FMN + H2O + H+ + Sulfite  (cytosol)
   Genes: WP_000422281.1 or BF28_RS16750

10. FMNH2-dependent monooxygenase (butanesulfonate) (FDMO4), EC 1.14.14.5
   butanesulfonate + Reduced FMN + O2 → Butanal + FMN + H2O + H+ + Sulfite  (cytosol)
   Genes: BF28_RS16750 or WP_000422281.1

11. FMN-dependent monooxygenase (hexanesulfonate) (FDMO5)
   Reduced FMN + hexanesulfonate + O2 → FMN + H2O + H+ + hexanal + Sulfite  (cytosol)
   Genes: WP_000422281.1 or BF28_RS16750

12. FMNH2-dependent monooxygenase (sulfoacetate) (FDMO6)
   Reduced FMN + O2 + sulfoacetate → FMN + glyoxylate + H2O + H+ + Sulfite  (cytosol)
   Genes: BF28_RS16750 or WP_000422281.1

13. Fe2 NAD oxidoreductase (FE2DH)
   2 Fe2+ + H+ + NAD+ ⇌ 2 Fe3+ + NADH  (cytosol)
   Genes: BF28_RS05550 or BF28_RS21000

14. bio1
   0.0079397 10-Formyltetrahydrofolate + 0.0079397 2-Demethylmenaquinone 8 + 0.0079397 5-Methyltetrahydrofolate + 0.0079397 acyl carrier protein + 0.0018061 Peptidoglycan polymer (n subunits) + 0.0079397 Adenosylcobalamin + 0.0018061 Anteisoheptadecanoyllipoteichoic acid (n=24), linked, unsubstituted + 0.0018061 Anteisoheptadecanoyllipoteichoic acid (n=24), linked, N-acetyl-D-glucosamine + 0.0018061 Anteisoheptadecanoyllipoteichoic acid (n=24), linked, D-alanine substituted + 0.0018061 Anteisoheptadecanoyllipoteichoic acid (n=24), linked, glucose substituted + 0.26756 L-alanine + 0.0079397 S-Adenosyl-L-methionine + 0.1934 L-arginine + 0.14833 L-asparagine + 0.14833 L-aspartate + 41.2914 ATP + 0.0079397 calcium(2+) + 0.0079397 Chloride + 0.0085871 cardiolipin (tetraoctadecanoyl, n-C18:0) + 0.0085871 cardiolipin (14-methyl-hexadecanoyl, anteiso-C17) + 0.0085871 cardiolipin (15-methyl-hexadecanoyl, iso-C17) + 0.0079397 CoA + 0.0079397 Co2+ + 0.026124 CTP + 0.0079397 Cu2+ + 0.056954 L-cysteine + 0.017444 dATP + 0.009434 dCTP + 0.009434 dGTP + DNA replication + 0.017444 dTTP + 0.0079397 FAD + 0.0079397 Fe2+ + 0.0079397 Fe3+ + 0.261 L-glutamine + 0.261 L-glutamate + 0.40933 Glycine + 0.0018061 glycerol teichoic acid (n=45), linked, unsubstituted + 0.0018061 glycerol teichoic acid (n=45), linked, D-ala substituted + 0.0018061 glycerol teichoic acid (n=45), linked, glucose substituted + 0.0079397 Reduced glutathione + 0.042403 GTP + 41.257 H+ + 0.081948 L-histidine + 0.0018061 Isoheptadecanoyllipoteichoic acid (n=24), linked, unsubstituted + 0.0018061 Isoheptadecanoyllipoteichoic acid (n=24), linked, N-acetyl-D-glucosamine + 0.0018061 Isoheptadecanoyllipoteichoic acid (n=24), linked, D-alanine substituted + 0.0018061 Isoheptadecanoyllipoteichoic acid (n=24), linked, glucose substituted + 0.27043 L-isoleucine + 0.0079397 potassium + 0.34746 L-leucine + 0.3237 L-lysine + 0.1135 L-methionine + 0.0079397 magnesium + 0.0079397 Mn2+ + 0.0079397 Menaquinone 8 + 0.0079397 NAD+ + 0.0079397 NADP+ + 0.0085871 phosphatidylethanolamine (dioctadecanoyl, n-C18:0) + 0.0085871 Phosphatidylethanolamine (14-methyl-hexadecanoyl, anteiso-C17) + 0.0085871 Phosphatidylethanolamine (15-methyl-hexadecanoyl, iso-C17) + 0.0085871 Phosphatidylglycerol (dioctadecanoyl, n-C18:0) + 0.0085871 Phosphatidylglycerol (14-methyl-hexadecanoyl, anteiso-C17) + 0.0085871 Phosphatidylglycerol (15-methyl-hexadecanoyl, iso-C17) + 0.17619 L-phenylalanine + 0.0079397 Protoheme + 0.16103 L-proline + Protein biosynthesis + 0.0079397 Putrescine + 0.0079397 Pyridoxal 5-phosphate + 0.0079397 Ubiquinone-8 + 0.0079397 Riboflavin + RNA transcription + 0.21675 L-serine + 0.0079397 Siroheme + 0.0079397 sulfate + 0.0079397 Spermidine + 0.0018061 Stearoyllipoteichoic acid (n=24), linked, unsubstituted + 0.0018061 Stearoyllipoteichoic acid (n=24), linked, N-acetyl-D-glucosamine + 0.0018061 Stearoyllipoteichoic acid (n=24), linked, D-alanine substituted + 0.0018061 Stearoyllipoteichoic acid (n=24), linked, glucose substituted + 0.0018061 minor teichoic acid (acetylgalactosamine glucose phosphate, n=30) + 0.0079397 5,6,7,8-Tetrahydrofolate + 0.0079397 Thiamine diphosphate + 0.18684 L-threonine + 0.054496 L-tryptophan + 0.11104 L-tyrosine + 0.0018061 Undecaprenyl diphosphate + 0.001806 UDP-D-glucuronate + 0.028225 UTP + 0.30772 L-valine + 0.0079397 Zinc → 0.0072242 Peptidoglycan polymer (n-1 subunits) + 41.257 ADP + 0.0079397 apoprotein + Produced biomass + 0.0079397 Cobinamide + 0.0079397 5,6-Dimethylbenzimidazole + 45.354 H2O + 41.2491 phosphate + 0.1849 Diphosphate  (cytosol)

15. flavin reductase (NAD) (FLVRx), EC 1.5.1.36, 1.5.1.41
   H+ + NADH + Riboflavin → NAD+ + Reduced riboflavin  (cytosol)
   Genes: BF28_RS10065

16. frdo (FRDO), EC 1.18.1.2
   Reduced ferredoxin + NADP+ → Oxidized ferredoxin + H+ + NADPH  (cytosol)
   Genes: WP_000829779.1 or WP_001078282.1

17. hydrogenase (ubiquinone-8: 2 protons) (HYD1), EC 1.12.99.6
   Hydrogen [cytosol] + 2 H+ [cytosol] + Ubiquinone-8 [cytosol] → 2 H+ [extracellular space] + Ubiquinol-8 [cytosol]
   Genes: unknown genes and (WP_001286191.1 or WP_000381951.1 or WP_000448884.1 or BF28_RS06850 or BF28_RS04850 or BF28_RS21345)

18. NADH dehydrogenase (ubiquinone-8 ) (NADH5), EC 1.6.5.3
   H+ + NADH + Ubiquinone-8 → NAD+ + Ubiquinol-8  (cytosol)
   Genes: (BF28_RS06115 or WP_000856618.1 or WP_000682073.1 or BF28_RS24580 or WP_000950443.1 or BF28_RS05460 or BF28_RS06180 or WP_001110210.1 or WP_000215911.1) or BF28_RS15560

19. NADH dehydrogenase (ubiquinone-8 & 3.5 protons) (NADH6), EC 1.6.5.3
   4.5 H+ [cytosol] + NADH [cytosol] + Ubiquinone-8 [cytosol] → 3.5 H+ [extracellular space] + NAD+ [cytosol] + Ubiquinol-8 [cytosol]
   Genes: (WP_001175523.1 or WP_001176156.1) or (unknown gene and BF28_RS04430 and BF28_RS04425 and BF28_RS04440 and BF28_RS04420 and BF28_RS04450 and unknown gene and BF28_RS04445 and unknown gene and BF28_RS04465 and BF28_RS04455 and BF28_RS04470 and BF28_RS04435 and BF28_RS04460)

20. NADH dehydrogenase (demethylmenaquinone-8 & 2.8 protons) (NADH8), EC 1.6.5.3
   2-Demethylmenaquinone 8 [cytosol] + 3.8 H+ [cytosol] + NADH [cytosol] → 2-Demethylmenaquinol 8 [cytosol] + 2.8 H+ [extracellular space] + NAD+ [cytosol]
   Genes: WP_001176156.1 or WP_001175523.1

21. NADH dehydrogenase (demethylmenaquinone-8 & 0 protons) (NADH9), EC 1.6.5.3
   2-Demethylmenaquinone 8 + H+ + NADH → 2-Demethylmenaquinol 8 + NAD+  (cytosol)
   Genes: (BF28_RS05460 or WP_001110210.1 or BF28_RS06180 or WP_000215911.1 or WP_000856618.1 or BF28_RS06115 or BF28_RS24580 or WP_000950443.1 or WP_000682073.1) or BF28_RS15560

22. Nitrate reductase (Ubiquinol-8) (NO3R1), EC 1.7.99.4
   2 H+ [cytosol] + Nitrate [cytosol] + Ubiquinol-8 [cytosol] → H2O [cytosol] + 2 H+ [extracellular space] + Nitrite [cytosol] + Ubiquinone-8 [cytosol]
   Genes: 288681.15.2033_1.peg or 288681.15.2034_2.peg or 288681.15.2035_4.peg or 288681.15.2036_3.peg

23. nitrite Reductase (NADH) (NTRIR2x), EC 1.7.1.15
   5 H+ + 3 NADH + Nitrite → 2 H2O + 3 NAD+ + Ammonium  (cytosol)
   Genes: 288681.15.2050_49.peg

24. Nitrite reductase (NADP) (NTRIR2y), EC 1.7.1.4
   5 H+ + 3 NADPH + Nitrite → 2 H2O + 3 NADP+ + Ammonium  (cytosol)
   Genes: 288681.15.2050_49.peg

25. sn-glycerol 3-phosphate:quinone oxidoreductase (SNG3PQOR)
   Glycerol 3-phosphate + Chinone ⇌ Dihydroxyacetone phosphate + Hydroquinone  (cytosol)
   Genes: WP_000396096.1

26. Cytochrome oxidase, proton pump (Menaquinol) (CYOmq), EC 1.10.3.12
   4 H+ [cytosol] + Menaquinol 8 [cytosol] + 0.5 O2 [cytosol] → H2O [cytosol] + 4 H+ [extracellular space] + Menaquinone 8 [cytosol]
   Genes: 288681.15.3915_8.peg or 288681.15.3916_7.peg or 288681.15.3917_6.peg or 288681.15.3918_5.peg

27. NADH dehydrogenase (menaquinone-8 & 0 protons) (NADH10), EC 1.6.5.3
   H+ + Menaquinone 8 + NADH → Menaquinol 8 + NAD+  (cytosol)
   Genes: (WP_000950443.1 or BF28_RS24580 or WP_000682073.1 or WP_000856618.1 or BF28_RS06115 or BF28_RS05460 or WP_000215911.1 or WP_001110210.1 or BF28_RS06180) or BF28_RS15560

28. cytochrome oxidase bd (menaquinol-8: 2 protons) (CYTBD2), EC 1.10.3.12
   2 H+ [cytosol] + Menaquinol 8 [cytosol] + 0.5 O2 [cytosol] → H2O [cytosol] + 2 H+ [extracellular space] + Menaquinone 8 [cytosol]
   Genes: 288681.15.1855_17.peg or 288681.15.1856_19.peg or 288681.15.4818_17.peg or 288681.15.4819.peg or 288681.15.5201_17.peg or 288681.15.5202_19.peg

29. NADH dehydrogenase (menaquinone-8 & 2 protons) (NADH7), EC 1.6.5.3
   3 H+ [cytosol] + Menaquinone 8 [cytosol] + NADH [cytosol] → 2 H+ [extracellular space] + Menaquinol 8 [cytosol] + NAD+ [cytosol]
   Genes: WP_001176156.1 or WP_001175523.1

30. Nitrate reductase (Menaquinol-8) (NO3R2), EC 1.7.99.4
   2 H+ [cytosol] + Menaquinol 8 [cytosol] + Nitrate [cytosol] → H2O [cytosol] + 2 H+ [extracellular space] + Menaquinone 8 [cytosol] + Nitrite [cytosol]
   Genes: 288681.15.2033_1.peg or 288681.15.2034_2.peg or 288681.15.2035_4.peg or 288681.15.2036_3.peg